Pathway: Fructose and mannose metabolism - Pseudomonas putida ND6
KEGG pathway ppi00051
Organism: Pseudomonas putida ND6 (Prokaryotes > Bacteria > other Gammaproteobacteria > Pseudomonas)
Projected from a reference pathway through KEGG orthologs, so not all of it need apply to this organism.
Class: Metabolism > Carbohydrate metabolism

GDP-Man biosynthesis, Fru-6P => GDP-Man (module M01000, complete in this genome)
Step 1: D-Fructose 6-phosphate <=> D-Mannose 6-phosphate. D-Mannose 6-phosphate <=> D-Fructose 6-phosphate (R00772, EC 5.3.1.8). Catalysed by mannose-1-phosphate guanylyltransferase / mannose-6-phosphate isomerase: YSA_02217, YSA_03114.
Step 2: D-Mannose 6-phosphate <=> D-Mannose 1-phosphate (R01818, EC 5.4.2.8). Catalysed by phosphomannomutase / phosphoglucomutase: YSA_02215, YSA_04816.
Step 3: D-Mannose 1-phosphate => GDP-mannose. GTP + D-Mannose 1-phosphate <=> Diphosphate + GDP-mannose (R00885, EC 2.7.7.13). Catalysed by mannose-1-phosphate guanylyltransferase / mannose-6-phosphate isomerase: YSA_02217, YSA_03114.

GDP-6-deoxy-Tal biosynthesis, GDP-Man => GDP-6-deoxy-Tal (module M01019, complete in this genome)
Step 1: GDP-mannose => GDP-4-dehydro-6-deoxy-D-mannose. GDP-mannose <=> GDP-4-dehydro-6-deoxy-D-mannose + H2O (R00888, EC 4.2.1.47). Catalysed by GDPmannose 4,6-dehydratase: YSA_02165.
Step 2: GDP-4-dehydro-6-deoxy-D-mannose => GDP-6-deoxy-D-talose. GDP-6-deoxy-D-talose + NAD+ <=> GDP-4-dehydro-6-deoxy-D-mannose + NADH + H+ (R03396, EC 1.1.1.135). Catalysed by GDP-6-deoxy-D-talose 4-dehydrogenase: YSA_02163. Alternatively: GDP-6-deoxy-D-talose + NADP+ <=> GDP-4-dehydro-6-deoxy-D-mannose + NADPH + H+ (R03398, EC 1.1.1.135). Catalysed by GDP-6-deoxy-D-talose 4-dehydrogenase: YSA_02163.

Further reactions
  D-Fructose 1,6-bisphosphate => D-Fructose 6-phosphate. D-Fructose 1,6-bisphosphate + H2O <=> D-Fructose 6-phosphate + Orthophosphate (R00762, EC 3.1.3.11). Catalysed by fructose-1,6-bisphosphatase I: YSA_04183.
  D-Fructose 1,6-bisphosphate <=> D-Glyceraldehyde 3-phosphate. D-Fructose 1,6-bisphosphate <=> Glycerone phosphate + D-Glyceraldehyde 3-phosphate (R01068, EC 4.1.2.13). Catalysed by fructose-bisphosphate aldolase, class II: YSA_04016.
  D-Glyceraldehyde 3-phosphate <=> Glycerone phosphate (R01015, EC 5.3.1.1). Catalysed by triosephosphate isomerase (TIM): YSA_03395.
  D-Fructose 1-phosphate <=> Glycerone phosphate + D-Glyceraldehyde (R02568, EC 4.1.2.13). Catalysed by fructose-bisphosphate aldolase, class II: YSA_04016.
  D-Fructose 1-phosphate => D-Fructose 1,6-bisphosphate. ATP + D-Fructose 1-phosphate <=> ADP + D-Fructose 1,6-bisphosphate (R13203, EC 2.7.1.56). Catalysed by 1-phosphofructokinase: YSA_06653.
  D-Fructose => D-Fructose 1-phosphate. Protein N(pi)-phospho-L-histidine + D-Fructose <=> Protein histidine + D-Fructose 1-phosphate (R03232, EC 2.7.1.202). Catalysed by fructose PTS system EIIBC or EIIC component: YSA_06656.
  GDP-mannose => GDP-D-mannuronate. GDP-mannose + H2O + 2 NAD+ <=> GDP-D-mannuronate + 2 NADH + 2 H+ (R00880, EC 1.1.1.132). Catalysed by GDP-mannose 6-dehydrogenase: YSA_03091.
  GDP-D-mannuronate => (beta-D-Mannuronate)n. GDP-D-mannuronate + (beta-D-Mannuronate)n <=> (beta-D-Mannuronate)n + GDP (R08692, EC 2.4.1.33). Catalysed by mannuronan synthase: YSA_03094; mannuronan synthase: YSA_03096.
  (beta-D-Mannuronate)n <=> (Alginate)n (R08693, EC 5.1.3.37). Catalysed by mannuronan 5-epimerase: YSA_03103.
  (Alginate)n <=> Oligouronide with 4-deoxy-alpha-L-erythro-hex-4-enopyranuronosyl group (R03706, EC 4.2.2.3). Catalysed by poly(beta-D-mannuronate) lyase: YSA_03107.
  2-Dehydro-3-deoxy-L-rhamnonate => 2,4-Diketo-3-deoxy-L-fuconate. 2-Dehydro-3-deoxy-L-rhamnonate + NAD+ <=> 2,4-Diketo-3-deoxy-L-fuconate + NADH + H+ (R11339, EC 1.1.1.401). Catalysed by 2-dehydro-3-deoxy-L-rhamnonate dehydrogenase (NAD+): YSA_00165.
  L-Fuculose 1-phosphate => (S)-Lactaldehyde + Glycerone phosphate. L-Fuculose 1-phosphate <=> Glycerone phosphate + (S)-Lactaldehyde (R02262, EC 4.1.2.17). Catalysed by L-fuculose-phosphate aldolase: YSA_01712.
  L-Fuconate => 2-Dehydro-3-deoxy-L-fuconate. L-Fuconate <=> 2-Dehydro-3-deoxy-L-fuconate + H2O (R03688, EC 4.2.1.68). Catalysed by L-fuconate dehydratase: YSA_09882.

Modules complete in this genome
  GDP-Man biosynthesis, Fru-6P => GDP-Man (M01000)
  GDP-6-deoxy-Tal biosynthesis, GDP-Man => GDP-6-deoxy-Tal (M01019)
